One subsystem of SRR9222511.asm1 (Gibbons-Lab/2021_microbiome_course_data), a genome-scale metabolic model of an organism or community that the file does not name: 7 reactions and 11 genes.
The model file names no subsystems; reactions are grouped by the subsystem or pathway that their identifiers have in BiGG, VMH, KEGG or MetaCyc, so a group may be only a fragment of its pathway.

reaction | equation | compartment | EC | gene rule | PMID
Aminoacetone:oxygen oxidoreductase(deaminating)(flavin-containing) | Aminoacetone + H2O + O2 -> Hydrogen peroxide + Methylglyoxal + Ammonium | cytosol | 1.4.3.21, 1.4.3.4, 1.4.3.6 | - | -
Aldose reductase (methylglyoxal) | H+ + Methylglyoxal + NADPH -> Acetol cytosol + NADP+ | cytosol | 1.1.1.- | k141_1580_108 or k141_2545_20 or k141_2549_189 or k141_361_9 or k141_508_1 | -
D-Lactaldehyde:NAD+ 1-oxidoreductase | H+ + Methylglyoxal + NADH -> D-Lactaldehyde + NAD+ | cytosol | 1.1.1.78, 1.1.1.79 | k141_2545_20 or k141_508_1 | -
Lacaldehyde reductase (R-propane-1,2-diol forming) | H+ + D-Lactaldehyde + NADH <-> (R)-Propane-1,2-diol + NAD+ | cytosol | 1.1.1.77 | k141_2368_2 or k141_508_1 | -
Lactoylglutathione lyase | Reduced glutathione + Methylglyoxal -> (R)-S-Lactoylglutathione | cytosol | 4.4.1.5 | k141_2022_78 | -
Hydroxyacylglutathione hydrolase | H2O + (R)-S-Lactoylglutathione -> Reduced glutathione + H+ + D-Lactate | cytosol | 3.1.2.6 | k141_2092_84 or k141_2157_1 | -
Methylglyoxal synthase | Dihydroxyacetone phosphate -> Methylglyoxal + Phosphate | cytosol | 4.2.3.3 | k141_1580_125 or k141_2549_76 (can also be spontaneous) | -

Subsystem: Methylglyoxal Metabolism